Nucleotide interconversion in Bifidobacterium longum E18
Subsystem of AGORA 1.03 Bifidobacterium longum E18, a genome-scale metabolic model of Bifidobacterium longum E18. It holds 46 reactions and 19 genes.

- 2,3-cyclic UMP(1-) + H2O -> 3-UMP(2-) + H+ in the cytosol. 2,3-Cyclic UMP 3-nucleotidohydrolase, encoded by 1322347.3.peg.1479 or 1322347.3.peg.1480.
- 2,3-Cyclic CMP + H2O -> 3-cmp + H+ in the cytosol. 2,3-Cyclic CMP 3-nucleotidohydrolase, encoded by 1322347.3.peg.1479 or 1322347.3.peg.1480.
- 2,3-Cyclic AMP + H2O -> 3-AMP(2-) + H+ in the cytosol. 2,3-Cyclic AMP 3-nucleotidohydrolase, encoded by 1322347.3.peg.1479 or 1322347.3.peg.1480.
- 2,3-Cyclic GMP + H2O -> 3-GMP + H+ in the cytosol. 2,3-Cyclic GMP 3-nucleotidohydrolase, encoded by 1322347.3.peg.1479 or 1322347.3.peg.1480.
- AMP + ATP <-> 2 ADP in the cytosol. Adenylate Kinase (EC 2.7.4.3), encoded by 1322347.3.peg.1726.
- AMP + triphosphate(5-) <-> ADP + Diphosphate in the cytosol. adenylate kinase (Inorganic triphosphate) (EC 2.7.4.3), encoded by 1322347.3.peg.1726.
- ATP -> 3,5-cyclic AMP(1-) + Diphosphate in the cytosol. Adenylate Cyclase (EC 4.6.1.1), encoded by 1322347.3.peg.60.
- ADPribose + H2O -> AMP + 2 H+ + alpha-D-Ribose 5-phosphate in the cytosol. ADPribose Diphosphatase (EC 3.6.1.13), encoded by 1322347.3.peg.670.
- L-aspartate(1-) + GTP + IMP -> N6-(1,2-Dicarboxyethyl)-AMP + GDP + 2 H+ + phosphate in the cytosol. Adenylosuccinate Synthase (EC 6.3.4.4), encoded by 1322347.3.peg.93.
- H2O + adenosine 3,5-bismonophosphate(4-) -> AMP + phosphate in the cytosol. 3, 5-Bisphosphate Nucleotidase (EC 3.1.3.7, 3.1.3.97), no gene assigned.
- ATP + dGMP <-> ADP + dGDP in the cytosol. Deoxyguanylate Kinase (dGMP:ATP) (EC 2.7.4.12, 2.7.4.13, 2.7.4.8), encoded by 1322347.3.peg.1429.
- ATP + dGDP <-> ADP + dGTP in the cytosol. Nucleoside-Diphosphate Kinase (ATP:dGDP) (EC 2.7.4.6), no gene assigned.
- H2O + IMP + NAD+ -> H+ + NADH + Xanthosine 5-phosphate in the cytosol. IMP Dehydrogenase (EC 1.1.1.205), encoded by 1322347.3.peg.1602.
- ATP + L-glutamine + H2O + Xanthosine 5-phosphate -> AMP + L-glutamate(1-) + GMP + 2 H+ + Diphosphate in the cytosol. GMP Synthase (EC 6.3.5.2), no gene assigned.
- ATP + GMP <-> ADP + GDP in the cytosol. Guanylate Kinase (GMP:ATP) (EC 2.7.4.8), encoded by 1322347.3.peg.1429.
- dATP + GMP <-> dADP + GDP in the cytosol. guanylate kinase (GMPdATP) (EC 2.7.4.8), encoded by 1322347.3.peg.1429.
- ATP + dADP <-> ADP + dATP in the cytosol. Nucleoside-Diphosphate Kinase (ATP:dADP) (EC 2.7.4.6), no gene assigned.
- ATP + dAMP(2-) <-> ADP + dADP in the cytosol. ATP:AMP Phosphotransferase Ec:2.7.4.11, encoded by 1322347.3.peg.1726.
- GMP + H2O -> Guanosine + phosphate in the cytosol. 5-Nucleotidase (GMP) (EC 3.1.3.5), encoded by 1322347.3.peg.1492 or 1322347.3.peg.1479 or 1322347.3.peg.1480.
- Guanosine + H2O -> Guanine + D-ribose in the cytosol. Guanosine ribohydrolase (EC 3.2.2.1, 3.2.2.8), encoded by 1322347.3.peg.1398 or 1322347.3.peg.312.
- H2O + Xanthosine 5-phosphate -> phosphate + xanthosine in the cytosol. 5-Nucleotidase (XMP) (EC 3.1.3.5), encoded by 1322347.3.peg.1492 or 1322347.3.peg.1479 or 1322347.3.peg.1480.
- H2O + xanthosine -> D-ribose + Xanthine in the cytosol. Xanthosine hydrolase (EC 3.2.2.1), encoded by 1322347.3.peg.1398 or 1322347.3.peg.312.
- H2O + Inosine -> Hypoxanthine + D-ribose in the cytosol. Inosine hydrolase (EC 3.2.2.1, 3.2.2.2, 3.2.2.8), encoded by 1322347.3.peg.1398 or 1322347.3.peg.312.
- ATP + GDP <-> ADP + GTP in the cytosol. Nucleoside-Diphosphate Kinase (ATP:GDP) (EC 2.7.4.6), no gene assigned.
- ATP + UDP <-> ADP + UTP in the cytosol. Nucleoside-Diphosphate Kinase (ATP:UDP) (EC 2.7.4.6), no gene assigned.
- ATP + Ammonium + UTP -> ADP + CTP + 2 H+ + phosphate in the cytosol. CTP Synthase (NH3) (EC 6.3.4.2), encoded by 1322347.3.peg.814.
- ATP + CDP <-> ADP + CTP in the cytosol. Nucleoside-Diphosphate Kinase (ATP:CDP) (EC 2.7.4.6), no gene assigned.
- CTP + Reduced thioredoxin -> dCTP + H2O + Oxidized thioredoxin in the cytosol. ribonucleoside-triphosphate reductase (CTP) (EC 1.17.4.2), encoded by 1322347.3.peg.1570.
- ATP + dCDP <-> ADP + dCTP in the cytosol. Nucleoside-Diphosphate Kinase (ATP:dCDP) (EC 2.7.4.6), no gene assigned.
- Reduced thioredoxin + UTP -> dUTP + H2O + Oxidized thioredoxin in the cytosol. ribonucleoside-triphosphate reductase (UTP) (EC 1.17.4.2), encoded by 1322347.3.peg.1570.
- ATP + dUDP <-> ADP + dUTP in the cytosol. Nucleoside-Diphosphate Kinase (ATP:dUDP) (EC 2.7.4.6), no gene assigned.
- ATP + IDP(3-) <-> ADP + ITP(3-) in the cytosol. Nucleoside-Diphosphate Kinase (ATP:IDP) (EC 2.7.4.6), no gene assigned.
- dAMP(2-) + H2O -> 2-deoxyadenosine + phosphate in the cytosol. 5-Nucleotidase (dAMP) (EC 3.1.3.5, 3.1.3.89), encoded by 1322347.3.peg.1492 or 1322347.3.peg.1479 or 1322347.3.peg.1480.
- AMP + H2O -> Adenosine + phosphate in the cytosol. 5-Nucleotidase (AMP) (EC 3.1.3.5), encoded by 1322347.3.peg.1492 or 1322347.3.peg.1479 or 1322347.3.peg.1480.
- dGMP + H2O -> Deoxyguanosine + phosphate in the cytosol. 5-Nucleotidase (dGMP) (EC 3.1.3.5, 3.1.3.89), encoded by 1322347.3.peg.1492 or 1322347.3.peg.1479 or 1322347.3.peg.1480.
- ADP + Reduced thioredoxin -> dADP + H2O + Oxidized thioredoxin in the cytosol. Ribonucleoside-Diphosphate Reductase (ADP) (EC 1.17.4.1), encoded by 1322347.3.peg.2033 and 1322347.3.peg.2034 and 1322347.3.peg.2032.
- GDP + Reduced thioredoxin -> dGDP + H2O + Oxidized thioredoxin in the cytosol. Ribonucleoside-Diphosphate Reductase (GDP) (EC 1.17.4.1), encoded by 1322347.3.peg.2033 and 1322347.3.peg.2034 and 1322347.3.peg.2032.
- CDP + Reduced thioredoxin -> dCDP + H2O + Oxidized thioredoxin in the cytosol. Ribonucleoside-Diphosphate Reductase (CDP) (EC 1.17.4.1), encoded by 1322347.3.peg.2033 and 1322347.3.peg.2034 and 1322347.3.peg.2032.
- Reduced thioredoxin + UDP -> dUDP + H2O + Oxidized thioredoxin in the cytosol. Ribonucleoside-Diphosphate Reductase (UDP) (EC 1.17.4.1), encoded by 1322347.3.peg.2033 and 1322347.3.peg.2034 and 1322347.3.peg.2032.
- ATP + dUMP <-> ADP + dUDP in the cytosol. ATP:dUMP Phosphotransferase, encoded by 1322347.3.peg.1180.
- ATP + Reduced thioredoxin -> dATP + H2O + Oxidized thioredoxin in the cytosol. ribonucleoside-triphosphate reductase (ATP) (EC 1.17.4.2), encoded by 1322347.3.peg.1570.
- GTP + Reduced thioredoxin -> dGTP + H2O + Oxidized thioredoxin in the cytosol. ribonucleoside-triphosphate reductase (GTP) (EC 1.17.4.2), encoded by 1322347.3.peg.1570.
- dUMP + 5,10-Methylenetetrahydrofolate -> 7,8-Dihydrofolate + dTMP in the cytosol. Thymidylate Synthase (EC 2.1.1.45), encoded by 1322347.3.peg.1661.
- ATP + dTMP -> ADP + dTDP in the cytosol. DTMP Kinase (EC 2.7.4.12, 2.7.4.13, 2.7.4.9), encoded by 1322347.3.peg.157.
- ATP + dTDP <-> ADP + dTTP in the cytosol. Nucleoside-Diphosphate Kinase (ATP:dTDP) (EC 2.7.4.6), no gene assigned.
- ATP + UMP <-> ADP + UDP in the cytosol. UMP Kinase (EC 2.7.4.14, 2.7.4.22, 2.7.4.4), encoded by 1322347.3.peg.1180.

Genes: 1322347.3.peg.1479, 1322347.3.peg.1480, 1322347.3.peg.1726, 1322347.3.peg.60, 1322347.3.peg.670, 1322347.3.peg.93, 1322347.3.peg.814, 1322347.3.peg.1429, 1322347.3.peg.157, 1322347.3.peg.1398, 1322347.3.peg.312, 1322347.3.peg.1602, 1322347.3.peg.1492, 1322347.3.peg.2033, 1322347.3.peg.2034, 1322347.3.peg.2032, 1322347.3.peg.1570, 1322347.3.peg.1661, 1322347.3.peg.1180